De Novo Triacylglycerol Biosynthesis TG(19:0/a-25:0/16:0) (SMP0101688, PW102728)

Organism: Mus musculus
Category: Metabolic
Propagated by homology from PW034383

Steps:
1. NADH + Dihydroxyacetone phosphate + Hydrogen Ion => NAD + Glycerol 3-phosphate; enzyme: Glycerol-3-phosphate dehydrogenase [NAD(+)], cytoplasmic (Gpd1)
2. Nonadecanoyl-CoA + Glycerol 3-phosphate => Coenzyme A + LPA(19:0/0:0); enzyme: Glycerol-3-phosphate acyltransferase 1, mitochondrial (Gpam)
3. Transport: LPA(19:0/0:0) [Mitochondrial Outer Membrane] => LPA(19:0/0:0) [Endoplasmic Reticulum Membrane]
4. Anteisopentacosanoyl-CoA + LPA(19:0/0:0) => Coenzyme A + PA(19:0/a-25:0); enzyme: 1-acyl-sn-glycerol-3-phosphate acyltransferase beta (Agpat2)
5. Water + PA(19:0/a-25:0) => DG(19:0/a-25:0/0:0) + Phosphate; enzyme: Phosphatidate phosphatase LPIN1 (Lpin1)
6. DG(19:0/a-25:0/0:0) + Palmityl-CoA => Coenzyme A + TG(19:0/a-25:0/16:0); enzyme: Diacylglycerol O-acyltransferase 1 (Dgat1)

Linked pathways:
Glycolysis via Dihydroxyacetone phosphate

Proteins:
Diacylglycerol O-acyltransferase 1 (Dgat1, Q9Z2A7); Glycerol-3-phosphate acyltransferase 1, mitochondrial (Gpam, Q61586); Phosphatidate phosphatase LPIN1 (Lpin1, Q91ZP3); 1-acyl-sn-glycerol-3-phosphate acyltransferase beta (Agpat2, Q8K3K7); Glycerol-3-phosphate dehydrogenase [NAD(+)], cytoplasmic (Gpd1, P13707)

Metabolites:
Anteisopentacosanoyl-CoA; Coenzyme A; DG(19:0/a-25:0/0:0); Dihydroxyacetone phosphate; Glycerol 3-phosphate; Hydrogen Ion; LPA(19:0/0:0); NAD; NADH; Nonadecanoyl-CoA; PA(19:0/a-25:0); Palmityl-CoA; Phosphate; TG(19:0/a-25:0/16:0); Water

Summary:
A triglyceride (TG, triacylglycerol, TAG, or triacylglyceride) is an ester derived from glycerol and three fatty acids. Triglycerides are the main constituents of body fat in humans and other animals, as well as vegetable fat. They are also present in the blood to enable the bidirectional transference of adipose fat and blood glucose from the liver, and are a major component of human skin oils (Wikipedia). De novo biosynthesis of triglycerides is also known as the phosphatidic acid pathway, and it is mainly associated with the liver and adipose tissue. All membrane-localized enzymes are coloured dark green in the image. First, dihydroxyacetone phosphate (or glycerone phosphate) from glycolysis is used by the cytosolic enzyme glycerol-3-phosphate dehydrogenase [NAD(+)] to synthesize sn-glycerol 3-phosphate. Second, the mitochondrial outer membrane enzyme glycerol-3-phosphate acyltransferase esterifies an acyl-group to the sn-1 position of sn-glycerol 3-phosphate to form 1-acyl-sn-glycerol 3-phosphate (lysophosphatidic acid or LPA). The next three steps are localized to the endoplasmic reticulum membrane. The enzyme 1-acyl-sn-glycerol-3-phosphate acyltransferase converts LPA into phosphatidic acid (1,2-diacyl-sn-glycerol 3-phosphate) by esterifying an acyl-group to the sn-2 position of the glycerol backbone. Next, magnesium-dependent phosphatidate phosphatase catalyzes the conversion of phosphatidic acid into diacylglycerol. Last, the enzyme diacylglycerol O-acyltransferase synthesizes triacylglycerol from diacylglycerol and a fatty acyl-CoA.

References:
PMID 8944226